Path2Models BMID000000141838: Fatty acid degradation
Organism: Geodermatophilus obscurus (strain ATCC 25078 / DSM 43160 / JCM 3152 / G-20)
27 reactions and 54 genes.
The model assigns no subsystems; reactions are grouped by the KEGG pathway of their KEGG reaction, so a group may be only a fragment of its pathway. Arrows are two-way because the pipeline did not curate directions.

1. Butanoyl-CoA:oxygen 2-oxidoreductase (MNXR54960_i), EC 1.3.3.6, 1.3.8.1, 1.3.8.7, 1.3.99.-, 1.3.99.2, 1.3.99.3
   H(+) + crotonoyl-CoA(4-) + FADH2 <=> H(+) + butanoyl-CoA + FAD  (intracellular)
   Genes: Gobs_4675 or Gobs_3771 or Gobs_4978 or Gobs_0304
   KEGG R01175

2. butanoyl-CoA:acetyl-CoA C-butanoyltransferase (MNXR343_i), EC 2.3.1.155, 2.3.1.16, 2.3.1.9
   CoA + 3-oxohexanoyl-CoA <=> acetyl-CoA(4-) + butanoyl-CoA  (intracellular)
   Genes: Gobs_0306 or Gobs_0929 or Gobs_3827 or Gobs_4111 or Gobs_0031 or Gobs_1886
   KEGG R01177

3. Hexanoyl-CoA:acetyl-CoA C-acyltransferase (MNXR344_i), EC 2.3.1.155, 2.3.1.16, 2.3.1.9
   CoA + 3-oxooctanoyl-CoA <=> acetyl-CoA(4-) + hexanoyl-CoA  (intracellular)
   Genes: Gobs_0031 or Gobs_1886
   KEGG R04747

4. Octanoyl-CoA:acetyl-CoA C-acyltransferase (MNXR345_i), EC 2.3.1.155, 2.3.1.16, 2.3.1.9
   CoA + 3-oxodecanoyl-CoA <=> acetyl-CoA(4-) + octanoyl-CoA(4-)  (intracellular)
   Genes: Gobs_0031 or Gobs_1886
   KEGG R03778

5. Decanoyl-CoA:acetyl-CoA C-acyltransferase (MNXR346_i), EC 2.3.1.155, 2.3.1.16, 2.3.1.9
   CoA + 3-oxolauroyl-CoA <=> acetyl-CoA(4-) + decanoyl-CoA  (intracellular)
   Genes: Gobs_0031 or Gobs_1886
   KEGG R04742

6. Lauroyl-CoA:acetyl-CoA C-acyltransferase (MNXR347_i), EC 2.3.1.155, 2.3.1.16, 2.3.1.9
   CoA + 3-oxotetradecanoyl-CoA <=> acetyl-CoA(4-) + lauroyl-CoA(4-)  (intracellular)
   Genes: Gobs_0031 or Gobs_1886
   KEGG R03858

7. myristoyl-CoA:acetylCoA C-myristoyltransferase (MNXR348_i), EC 2.3.1.155, 2.3.1.16, 2.3.1.9
   CoA + 3-oxopalmitoyl-CoA(4-) <=> acetyl-CoA(4-) + myristoyl-CoA(4-)  (intracellular)
   Genes: Gobs_0031 or Gobs_1886
   KEGG R03991

8. Acetyl-CoA:acetyl-CoA C-acetyltransferase (MNXR341_i), EC 2.3.1.16, 2.3.1.9
   CoA + acetoacetyl-CoA(4-) <=> 2 acetyl-CoA(4-)  (intracellular)
   Genes: Gobs_0306 or Gobs_0929 or Gobs_3827 or Gobs_4111
   KEGG R00238

9. Tetradecanoyl-CoA:(acceptor) 2,3-oxidoreductase (MNXR54965_i), EC 1.3.3.6, 1.3.8.7, 1.3.8.8, 1.3.8.9, 1.3.99.-, 1.3.99.13, 1.3.99.3
   H(+) + myristoyl-CoA(4-) + FAD <=> H(+) + FADH2 + trans-tetradec-2-enoyl-CoA  (intracellular)
   Genes: Gobs_3771 or Gobs_4978 or Gobs_0304
   KEGG R03990

10. (S)-3-Hydroxytetradecanoyl-CoA hydro-lyase (MNXR1870_i), EC 4.2.1.17, 4.2.1.74
   H2O + trans-tetradec-2-enoyl-CoA <=> (S)-3-hydroxytetradecanoyl-CoA  (intracellular)
   Genes: Gobs_1739 or Gobs_2232 or Gobs_3773
   KEGG R04740

11. Lauroyl-CoA:(acceptor) 2,3-oxidoreductase (MNXR54964_i), EC 1.3.3.6, 1.3.8.7, 1.3.8.8, 1.3.99.-, 1.3.99.13, 1.3.99.3
   H(+) + lauroyl-CoA(4-) + FAD <=> H(+) + FADH2 + trans-dodec-2-enoyl-CoA(4-)  (intracellular)
   Genes: Gobs_3771 or Gobs_4978 or Gobs_0304
   KEGG R03857

12. (S)-3-Hydroxydodecanoyl-CoA hydro-lyase (MNXR1869_i), EC 4.2.1.17, 4.2.1.74
   H2O + trans-dodec-2-enoyl-CoA(4-) <=> (S)-3-hydroxylauroyl-CoA  (intracellular)
   Genes: Gobs_1739 or Gobs_2232 or Gobs_3773
   KEGG R04170

13. Decanoyl-CoA:(acceptor) 2,3-oxidoreductase (MNXR54963_i), EC 1.3.3.6, 1.3.8.7, 1.3.8.8, 1.3.99.-, 1.3.99.13, 1.3.99.3
   H(+) + FADH2 + trans-dec-2-enoyl-CoA <=> H(+) + decanoyl-CoA + FAD  (intracellular)
   Genes: Gobs_3771 or Gobs_4978 or Gobs_0304
   KEGG R04754

14. Octanoyl-CoA:oxygen 2-oxidoreductase (MNXR54962_i), EC 1.3.3.6, 1.3.8.7, 1.3.8.8, 1.3.99.-, 1.3.99.13, 1.3.99.3
   H(+) + octanoyl-CoA(4-) + FAD <=> H(+) + FADH2 + trans-oct-2-enoyl-CoA  (intracellular)
   Genes: Gobs_3771 or Gobs_4978 or Gobs_0304
   KEGG R03777

15. (S)-Hydroxyoctanoyl-CoA hydro-lyase (MNXR1867_i), EC 4.2.1.17, 4.2.1.74
   H2O + trans-oct-2-enoyl-CoA <=> (S)-3-hydroxyoctanoyl-CoA  (intracellular)
   Genes: Gobs_1739 or Gobs_2232 or Gobs_3773
   KEGG R04746

16. Hexanoyl-CoA:(acceptor) 2,3-oxidoreductase (MNXR54961_i), EC 1.3.3.6, 1.3.8.1, 1.3.8.7, 1.3.8.8, 1.3.99.-, 1.3.99.13, 1.3.99.2, 1.3.99.3
   H(+) + FADH2 + trans-hex-2-enoyl-CoA <=> H(+) + hexanoyl-CoA + FAD  (intracellular)
   Genes: Gobs_4675 or Gobs_3771 or Gobs_4978 or Gobs_0304
   KEGG R04751

17. (S)-3-Hydroxybutanoyl-CoA hydro-lyase (MNXR1863_i), EC 4.2.1.-, 4.2.1.116, 4.2.1.17, 4.2.1.55
   H2O + crotonoyl-CoA(4-) <=> (S)-3-hydroxybutanoyl-CoA(4-)  (intracellular)
   Genes: Gobs_1739 or Gobs_2232 or Gobs_3773 or MetaCyc_GI00_63_MONOMER or MetaCyc_GI00_911_MONOMER or MetaCyc_GI00_1662_MONOMER or MetaCyc_GI00_1684_MONOMER or MetaCyc_GI00_1767_MONOMER or MetaCyc_GI00_2102_MONOMER or MetaCyc_GI00_2260_MONOMER or MetaCyc_GI00_2550_MONOMER or MetaCyc_GI00_3707_MONOMER or MetaCyc_GI00_3816_MONOMER or MetaCyc_GI00_4142_MONOMER or MetaCyc_GI00_4174_MONOMER
   KEGG R03026

18. (S)-3-Hydroxybutanoyl-CoA:NAD+ oxidoreductase (MNXR2899_i), EC 1.1.1.157, 1.1.1.211, 1.1.1.35
   H(+) + NADH(2-) + acetoacetyl-CoA(4-) <=> (S)-3-hydroxybutanoyl-CoA(4-) + NAD(+)  (intracellular)
   Genes: Gobs_1912 or Gobs_4119
   KEGG R01975

19. primary_alcohol:NAD+ oxidoreductase (MNXR5765_i), EC 1.1.1.1, 1.1.1.71
   H(+) + NADH(2-) + aldehyde <=> NAD(+) + a primary alcohol  (intracellular)
   Genes: Gobs_1750 or Gobs_3710 or Gobs_4903 or Gobs_4948 or MetaCyc_GI00_2543_MONOMER
   KEGG R00623, R07326

20. Aldehyde:NAD+ oxidoreductase (MNXR5569_i), EC 1.2.1.3, 1.2.1.5
   H2O + aldehyde + NAD(+) <=> 2 H(+) + NADH(2-) + fatty acid anion  (intracellular)
   Genes: MetaCyc_GI00_1748_MONOMER or MetaCyc_GI00_1749_MONOMER or MetaCyc_GI00_1943_MONOMER or MetaCyc_GI00_1967_MONOMER or MetaCyc_GI00_2220_MONOMER or MetaCyc_GI00_2244_MONOMER or MetaCyc_GI00_2423_MONOMER or MetaCyc_GI00_2857_MONOMER or MetaCyc_GI00_3660_MONOMER or MetaCyc_GI00_3882_MONOMER or MetaCyc_GI00_4244_MONOMER or MetaCyc_GI00_4444_MONOMER
   KEGG R00538, R00631

21. aldehyde:acceptor oxidoreductase (MNXR56228_i), EC 1.2.99.3, 1.2.99.6, 1.2.99.7
   H2O + aldehyde + an oxidized electron acceptor <=> H(+) + AH2 + fatty acid anion  (intracellular)
   Genes: MetaCyc_GI00_172_MONOMER or MetaCyc_GI00_4721_MONOMER or MetaCyc_GI00_4984_MONOMER
   KEGG R00544, R00638

22. (S)-Hydroxyhexanoyl-CoA hydro-lyase (MNXR1866_i), EC 4.2.1.-, 4.2.1.17, 4.2.1.74
   H2O + trans-hex-2-enoyl-CoA <=> (S)-3-hydroxyhexanoyl-CoA  (intracellular)
   Genes: Gobs_1739 or Gobs_2232 or Gobs_3773
   KEGG R04749

23. (S)-Hydroxydecanoyl-CoA hydro-lyase (MNXR1868_i), EC 4.2.1.17, 4.2.1.74
   H2O + trans-dec-2-enoyl-CoA <=> (S)-3-hydroxydecanoyl-CoA  (intracellular)
   Genes: Gobs_1739 or Gobs_2232 or Gobs_3773 or MetaCyc_GI00_63_MONOMER or MetaCyc_GI00_911_MONOMER or MetaCyc_GI00_1662_MONOMER or MetaCyc_GI00_1684_MONOMER or MetaCyc_GI00_1767_MONOMER or MetaCyc_GI00_2102_MONOMER or MetaCyc_GI00_2260_MONOMER or MetaCyc_GI00_2550_MONOMER or MetaCyc_GI00_3707_MONOMER or MetaCyc_GI00_3816_MONOMER or MetaCyc_GI00_4142_MONOMER or MetaCyc_GI00_4174_MONOMER or MetaCyc_GI00_302_MONOMER
   KEGG R04744

24. Glutaryl-CoA:(acceptor) 2,3-oxidoreductase (decarboxylating) (MNXR55598_i), EC 1.3.8.6, 1.3.99.7
   H(+) + CO(2) + crotonoyl-CoA(4-) + FADH2 <=> 2 H(+) + glutaryl-CoA(5-) + FAD  (intracellular)
   Genes: Gobs_1809 or Gobs_2382
   KEGG R02487

25. Palmitoyl-CoA:oxygen 2-oxidoreductase (MNXR54966_i), EC 1.3.3.6, 1.3.8.7, 1.3.8.8, 1.3.8.9, 1.3.99.-, 1.3.99.13, 1.3.99.3
   H(+) + palmitoyl-CoA + FAD <=> H(+) + FADH2 + (E)-hexadec-2-enoyl-CoA  (intracellular)
   Genes: Gobs_3771 or Gobs_4978 or Gobs_0304
   KEGG R01279

26. (S)-3-Hydroxyhexadecanoyl-CoA hydro-lyase (MNXR1871_i), EC 4.2.1.17, 4.2.1.74
   H2O + (E)-hexadec-2-enoyl-CoA <=> (S)-3-hydroxypalmitoyl-CoA  (intracellular)
   Genes: Gobs_1739 or Gobs_2232 or Gobs_3773
   KEGG R04738

27. Palmitate:CoA ligase (AMP-forming) (MNXR2003_i), EC 6.2.1.12, 6.2.1.3
   diphosphate(3-) + AMP + palmitoyl-CoA <=> palmitate + CoA + ATP  (intracellular)
   Genes: Gobs_1821 or Gobs_3330 or Gobs_4160 or Gobs_4583
   KEGG R01280